# Oxidative phosphorylation - Cyanobacterium endosymbiont of Epithemia clementina
KEGG pathway ceec00190
Organism: Cyanobacterium endosymbiont of Epithemia clementina (Prokaryotes > Bacteria > Cyanobacteriota > unclassified Cyanobacteria)
Projected from a reference pathway through KEGG orthologs, so not all of it need apply to this organism.
Only part of this genome's gene assignments is listed here.
Class: Metabolism > Energy metabolism

Reactions:
  Ubiquinone + NADH + H+ => Ubiquinol + NAD+. Ubiquinone + NADH + H+ + 4 H+ <=> Ubiquinol + NAD+ + 4 H+ (R11945, EC 7.1.1.2). Catalysed by NAD(P)H-quinone oxidoreductase subunit 1: nuoH (P3F56_07145); NAD(P)H-quinone oxidoreductase subunit 3: ndhC (P3F56_07340); NAD(P)H-quinone oxidoreductase subunit 4L: nuoK (P3F56_07160); NAD(P)H-quinone oxidoreductase subunit 6: P3F56_07155; NAD(P)H-quinone oxidoreductase subunit I: ndhI (P3F56_07150); NAD(P)H-quinone oxidoreductase subunit K: ndhK (P3F56_07345); NAD(P)H-quinone oxidoreductase subunit L: P3F56_05600; NAD(P)H-quinone oxidoreductase subunit M: P3F56_08120.

Other genes on the map:
  ppk1 (P3F56_01150): polyphosphate kinase [K00937; EC 2.7.4.1]
  atpB (P3F56_02170): F-type H+-transporting ATPase subunit a [K02108]
  P3F56_02185: F0F1 ATP synthase subunit B [K02109]
  atpE (P3F56_02175): F-type H+-transporting ATPase subunit c [K02110]
  atpA (P3F56_02195): F-type H+/Na+-transporting ATPase subunit alpha [K02111; EC 7.1.2.2, 7.2.2.1]
  atpD (P3F56_00030): F-type H+/Na+-transporting ATPase subunit beta [K02112; EC 7.1.2.2, 7.2.2.1]
  atpH (P3F56_02190): F-type H+-transporting ATPase subunit delta [K02113]
  atpC (P3F56_00025): F-type H+-transporting ATPase subunit epsilon [K02114]

Modules complete in this genome:
  NAD(P)H:quinone oxidoreductase, chloroplasts and cyanobacteria (M00145)
  F-type ATPase, prokaryotes and chloroplasts (M00157)
